Path2Models BMID000000141531: Tyrosine metabolism
Organism: Methylotenera sp. (strain 301)
8 reactions and 6 genes.
The model assigns no subsystems; reactions are grouped by the KEGG pathway of their KEGG reaction, so a group may be only a fragment of its pathway. Arrows are two-way because the pipeline did not curate directions.

1. Succinate-semialdehyde:NAD+ oxidoreductase (MNXR4909_i), EC 1.2.1.16, 1.2.1.24
   2 H(+) + NADH(2-) + succinate(2-) <-> 4-oxobutanoate + H2O + NAD(+)  (intracellular)
   Genes: M301_1069 or MetaCyc_GHRP_1101_MONOMER

2. 3,4-Dihydroxymandelaldehyde:NAD+ oxidoreductase (MNXR117_i), EC 1.2.1.3, 1.2.1.5
   H(+) + H(+) + NADH(2-) + 3,4-dihydroxymandelate <-> 3,4-dihydroxymandelaldehyde + H2O + NAD(+)  (intracellular)
   Genes: MetaCyc_GHRP_935_MONOMER

3. 3,4-Dihydroxyphenylacetaldehyde:NAD+ oxidoreductase (MNXR115_i), EC 1.2.1.29, 1.2.1.3, 1.2.1.5
   2 H(+) + NADH(2-) + (3,4-dihydroxyphenyl)acetate <-> 3,4-dihydroxyphenylacetaldehyde + H2O + NAD(+)  (intracellular)
   Genes: MetaCyc_GHRP_935_MONOMER

4. 3-Methoxy-4-hydroxyphenylglycolaldehyde:NAD+ oxidoreductase (MNXR177_i), EC 1.2.1.3, 1.2.1.5
   2 H(+) + NADH(2-) + vanillylmandelate <-> 3-methoxy-4-hydroxyphenylglycolaldehyde + H2O + NAD(+)  (intracellular)
   Genes: MetaCyc_GHRP_935_MONOMER

5. Succinate-semialdehyde:NADP+ oxidoreductase (MNXR4910_i), EC 1.2.1.16, 1.2.1.79
   2 H(+) + succinate(2-) + NADPH <-> 4-oxobutanoate + H2O + NADP(+)  (intracellular)
   Genes: M301_1069 or MetaCyc_GHRP_1101_MONOMER

6. L-tyrosine:2-oxoglutarate aminotransferase (MNXR32524_i), EC 2.6.1.1, 2.6.1.5, 2.6.1.57, 2.6.1.9
   2-oxoglutarate + L-tyrosine zwitterion <-> 3-(4-hydroxyphenyl)pyruvate + L-glutamate  (intracellular)
   Genes: M301_1439 or M301_0303 or M301_1189

7. L-Tyrosine:oxygen oxidoreductase (deaminating) (MNXR14134_i), EC 1.4.3.2
   H(+) + H2O + dioxygen + L-tyrosine zwitterion <-> H(+) + NH4(+) + 3-(4-hydroxyphenyl)pyruvate + hydrogen peroxide  (intracellular)
   Genes: M301_0303 or M301_1189 or M301_1439

8. L-tyrosine:pyruvate aminotransferase (MNXR18726_i), EC 2.6.1.58
   pyruvate + L-tyrosine zwitterion <-> 3-(4-hydroxyphenyl)pyruvate + L-alanine zwitterion  (intracellular)
   Genes: M301_0303 or M301_1189 or M301_1439

Genes: M301_1069, MetaCyc_GHRP_1101_MONOMER, M301_1439, M301_0303, M301_1189, MetaCyc_GHRP_935_MONOMER